One subsystem of AGORA2 Escherichia coli KTE117, a genome-scale metabolic model of Escherichia coli KTE117, version 2.01: 9 reactions and 17 genes.

1. N-acetylglutamate synthase, EC 2.3.1.1
   Acetyl-CoA + L-glutamate -> N-acetyl-L-glutamate(2-) + CoA + H+  (cytosol)
   Genes: 1169378.3.2933_1.peg

2. Acetylornithine deacetylase, reversible, EC 3.5.1.14, 3.5.1.16
   N(2)-acetyl-L-ornithine + H2O <-> Acetate + Ornithine  (cytosol)
   Genes: 1169378.3.1369_14.peg or 1169378.3.1902_10.peg or 1169378.3.2774_14.peg or 1169378.3.3483_8.peg

3. Glycine Amidinotransferase, Cytosolic, EC 2.1.4.1
   L-arginine + Glycine <-> guanidinoacetic acid + Ornithine  (cytosol)
   Genes: WIG_RS02450 or WIG_RS09640 or WIG_RS17810 or WIG_RS21795

4. ornithine carbamoyltransferase, EC 2.1.3.3
   Carbamoyl phosphate + Ornithine <-> L-citrulline + H+ + phosphate  (cytosol)
   Genes: 1169378.3.4412_21.peg

5. Ornithine Decarboxylase, EC 4.1.1.17
   H+ + Ornithine -> CO2 + Putrescine  (cytosol)
   Genes: (WP_001613807.1 or WIG_RS07210) or (WIG_RS07920 or WP_001613724.1)

6. Spermidine Synthase, EC 2.5.1.16
   S-Adenosylmethioninamine + Putrescine -> 5-Methylthioadenosine + H+ + Spermidine  (cytosol)
   Genes: WIG_RS21255

7. N-acetyl-g-glutamyl-phosphate reductase, EC 1.2.1.38
   2-acetamido-5-oxopentanoate + NADP+ + phosphate <-> N-acetyl-L-gamma-glutamyl phosphate(3-) + H+ + NADPH  (cytosol)
   Genes: 1169378.3.4102_5.peg

8. L-Glutamate 5-Semialdehyde Dehydratase (Spontaneous)
   L-Glutamate 5-semialdehyde -> 1-Pyrroline-5-carboxylate + H2O + H+  (cytosol)

9. L-Glutamine:Pyruvate Aminotransferase, EC 2.6.1.15
   L-glutamine + Pyruvate -> 2-oxoglutaramate + L-alanine  (cytosol)
   Genes: WP_001612910.1

Genes: 1169378.3.2933_1.peg, 1169378.3.1369_14.peg, 1169378.3.1902_10.peg, 1169378.3.2774_14.peg, 1169378.3.3483_8.peg, 1169378.3.4102_5.peg, WIG_RS02450, WIG_RS09640, WIG_RS17810, WIG_RS21795, 1169378.3.4412_21.peg, WP_001613807.1, WIG_RS07210, WIG_RS07920, WP_001613724.1, WIG_RS21255, WP_001612910.1

Subsystem: Urea cycle